A KEGG organism pathway
Organism: Glaesserella parasuis SH0165 (Prokaryotes > Bacteria > other Gammaproteobacteria > Glaesserella) (part 5 of 5)
Projected from a reference pathway through KEGG orthologs, so not all of it need apply to this organism.

[Further reactions]
myo-Inositol <=> 2,4,6/3,5-Pentahydroxycyclohexanone. myo-Inositol + NAD+ <=> 2,4,6/3,5-Pentahydroxycyclohexanone + NADH + H+ (R01183, EC 1.1.1.18). Catalysed by myo-inositol 2-dehydrogenase / D-chiro-inositol 1-dehydrogenase: iolG (HAPS_1534).
2,4,6/3,5-Pentahydroxycyclohexanone <=> 3D-3,5/4-Trihydroxycyclohexane-1,2-dione. 2,4,6/3,5-Pentahydroxycyclohexanone <=> 3D-3,5/4-Trihydroxycyclohexane-1,2-dione + H2O (R02782, EC 4.2.1.44). Catalysed by inosose dehydratase: iolE (HAPS_1533).
3D-3,5/4-Trihydroxycyclohexane-1,2-dione <=> 5-Deoxy-D-glucuronate. 3D-3,5/4-Trihydroxycyclohexane-1,2-dione + H2O <=> 5-Deoxy-D-glucuronate (R08603, EC 3.7.1.22). Catalysed by 3D-(3,5/4)-trihydroxycyclohexane-1,2-dione acylhydrolase (decyclizing): iolD (HAPS_1532).
5-Deoxy-D-glucuronate <=> 2-Deoxy-5-keto-D-gluconic acid (R08503, EC 5.3.1.30). Catalysed by 5-deoxy-glucuronate isomerase: iolB (HAPS_1542).
2-Polyprenyl-6-methoxyphenol <=> 2-Polyprenyl-6-methoxy-1,4-benzoquinone. 2-Polyprenyl-6-methoxyphenol + Oxygen <=> 2-Polyprenyl-6-methoxy-1,4-benzoquinone + H2O (R08773, EC 1.14.13.-). Catalysed by 2-octaprenyl-6-methoxyphenol hydroxylase: ubiH.
2-Polyprenyl-6-methoxy-1,4-benzoquinone <=> 2-Polyprenyl-3-methyl-6-methoxy-1,4-benzoquinone. 2-Polyprenyl-6-methoxy-1,4-benzoquinone + S-Adenosyl-L-methionine <=> 2-Polyprenyl-3-methyl-6-methoxy-1,4-benzoquinone + S-Adenosyl-L-homocysteine (R08774). Catalysed by demethylmenaquinone methyltransferase / 2-methoxy-6-polyprenyl-1,4-benzoquinol methylase: ubiE.
2-Polyprenyl-3-methyl-6-methoxy-1,4-benzoquinone <=> 2-Polyprenyl-3-methyl-5-hydroxy-6-methoxy-1,4-benzoquinone. 2-Polyprenyl-3-methyl-6-methoxy-1,4-benzoquinone + Reduced acceptor + Oxygen <=> 2-Polyprenyl-3-methyl-5-hydroxy-6-methoxy-1,4-benzoquinone + Acceptor + H2O (R08775, EC 1.14.13.-). Catalysed by 3-demethoxyubiquinol 3-hydroxylase: ubiF.
Links Ubiquinol and Ubiquinone. 2 Ubiquinol + Oxygen + 4 H+ <=> 2 Ubiquinone + 2 H2O + 4 H+ (R11325, EC 7.1.1.7). Catalysed by cytochrome bd ubiquinol oxidase subunit I: cydA (HAPS_0067); cytochrome bd ubiquinol oxidase subunit II: cydB (HAPS_0068).
meso-2,6-Diaminoheptanedioate <=> UDP-N-acetylmuramoyl-L-alanyl-gamma-D-glutamyl-meso-2,6-diaminopimelate. ATP + UDP-N-acetylmuramoyl-L-alanyl-D-glutamate + meso-2,6-Diaminoheptanedioate <=> ADP + Orthophosphate + UDP-N-acetylmuramoyl-L-alanyl-gamma-D-glutamyl-meso-2,6-diaminopimelate (R02788, EC 6.3.2.13). Catalysed by UDP-N-acetylmuramoyl-L-alanyl-D-glutamate--2,6-diaminopimelate ligase: murE (HAPS_0114).
UDP-N-acetylmuramoyl-L-alanyl-gamma-D-glutamyl-meso-2,6-diaminopimelate <=> UDP-N-acetylmuramoyl-L-alanyl-D-glutamyl-6-carboxy-L-lysyl-D-alanyl-D-alanine. ATP + UDP-N-acetylmuramoyl-L-alanyl-gamma-D-glutamyl-meso-2,6-diaminopimelate + D-Alanyl-D-alanine <=> ADP + Orthophosphate + UDP-N-acetylmuramoyl-L-alanyl-D-glutamyl-6-carboxy-L-lysyl-D-alanyl-D-alanine (R04617, EC 6.3.2.10). Catalysed by UDP-N-acetylmuramoyl-tripeptide--D-alanyl-D-alanine ligase: murF (HAPS_0115).
UDP-N-acetylmuramoyl-L-alanyl-D-glutamyl-6-carboxy-L-lysyl-D-alanyl-D-alanine <=> Undecaprenyl-diphospho-N-acetylmuramoyl-L-alanyl-D-glutamyl-meso-2,6-diaminopimeloyl-D-alanyl-D-alanine. UDP-N-acetylmuramoyl-L-alanyl-D-glutamyl-6-carboxy-L-lysyl-D-alanyl-D-alanine + di-trans,poly-cis-Undecaprenyl phosphate <=> UMP + Undecaprenyl-diphospho-N-acetylmuramoyl-L-alanyl-D-glutamyl-meso-2,6-diaminopimeloyl-D-alanyl-D-alanine (R05630, EC 2.7.8.13). Catalysed by phospho-N-acetylmuramoyl-pentapeptide-transferase: mraY (HAPS_0116).
Undecaprenyl-diphospho-N-acetylmuramoyl-L-alanyl-D-glutamyl-meso-2,6-diaminopimeloyl-D-alanyl-D-alanine <=> Undecaprenyl-diphospho-N-acetylmuramoyl-(N-acetylglucosamine)-L-alanyl-D-glutamyl-meso-2,6-diaminopimeloyl-D-alanyl-D-alanine. Undecaprenyl-diphospho-N-acetylmuramoyl-L-alanyl-D-glutamyl-meso-2,6-diaminopimeloyl-D-alanyl-D-alanine + UDP-N-acetyl-alpha-D-glucosamine <=> Undecaprenyl-diphospho-N-acetylmuramoyl-(N-acetylglucosamine)-L-alanyl-D-glutamyl-meso-2,6-diaminopimeloyl-D-alanyl-D-alanine + UDP (R05032, EC 2.4.1.227). Catalysed by UDP-N-acetylglucosamine--N-acetylmuramyl-(pentapeptide) pyrophosphoryl-undecaprenol N-acetylglucosamine transferase: murG (HAPS_0119).
UDP-glucose <=> D-Glucose 1-phosphate. UDP-glucose + H2O <=> UMP + D-Glucose 1-phosphate (R00287, EC 3.6.1.9). Catalysed by nucleoside triphosphate diphosphatase: mazG.
Sucrose <=> D-Glucose + D-Fructose. Sucrose + H2O <=> D-Fructose + D-Glucose (R00801, EC 3.2.1.26). Catalysed by beta-fructofuranosidase: scrB (HAPS_1105).
3-Dehydro-L-gulonate <=> 3-Dehydro-L-gulonate 6-phosphate. 3-Dehydro-L-gulonate + ATP <=> 3-Dehydro-L-gulonate 6-phosphate + ADP (R07127, EC 2.7.1.53). Catalysed by L-xylulokinase: sgbK (HAPS_1813).
L-Xylulose <=> L-Xylulose 5-phosphate. ATP + L-Xylulose <=> ADP + L-Xylulose 5-phosphate (R01901, EC 2.7.1.53). Catalysed by L-xylulokinase: sgbK.
O-Succinyl-L-homoserine <=> 2-Oxobutanoate. O-Succinyl-L-homoserine + H2O <=> 2-Oxobutanoate + Succinate + Ammonia (R00999, EC 2.5.1.48). Catalysed by cystathionine gamma-synthase: metB.
O-Succinyl-L-homoserine <=> L-Homocysteine. O-Succinyl-L-homoserine + Hydrogen sulfide <=> L-Homocysteine + Succinate (R01288, EC 2.5.1.48). Catalysed by cystathionine gamma-synthase: metB.
3-Hydroxyanthranilate <=> Cinnavalininate. 2 3-Hydroxyanthranilate + 4 Oxygen <=> Cinnavalininate + 2 Superoxide + 2 Hydrogen peroxide + 2 H+ (R02670, EC 1.11.1.6). Catalysed by catalase: hktE (HAPS_2238).
Nicotinate D-ribonucleotide <=> Deamino-NAD+. Deamino-NAD+ + H2O <=> AMP + Nicotinate D-ribonucleotide (R03004, EC 3.6.1.9). Catalysed by nucleoside triphosphate diphosphatase: mazG.
Nicotinate D-ribonucleotide <=> Nicotinate D-ribonucleoside. Nicotinate D-ribonucleotide + H2O <=> Nicotinate D-ribonucleoside + Orthophosphate (R03346, EC 3.1.3.5). Catalysed by 5'/3'-nucleotidase: surE; 5'-nucleotidase / UDP-sugar diphosphatase: ushA.
Nicotinate D-ribonucleoside <=> Nicotinate. Nicotinate D-ribonucleoside + Orthophosphate <=> Nicotinate + alpha-D-Ribose 1-phosphate + H+ (R02295, EC 2.4.2.1). Catalysed by purine-nucleoside phosphorylase: deoD.
NAD+ <=> NADP+. ATP + NAD+ <=> ADP + NADP+ (R00104, EC 2.7.1.23). Catalysed by NAD+ kinase: ppnK (HAPS_1297).
NAD+ <=> NADP+. NADPH + NAD+ + H+ <=> NADP+ + NADH + H+ (R13176, EC 7.1.1.1). Catalysed by proton-translocating NAD(P)+ transhydrogenase subunit alpha: pntA (HAPS_2213); proton-translocating NAD(P)+ transhydrogenase subunit beta: pntB (HAPS_2212).
dGDP <=> dGTP. dGTP + Pyruvate <=> dGDP + Phosphoenolpyruvate (R01858, EC 2.7.1.40). Catalysed by pyruvate kinase: pykA.
dGDP <=> dGMP. ATP + dGMP <=> ADP + dGDP (R02090, EC 2.7.4.8). Catalysed by guanylate kinase: gmk.
dCDP <=> dCMP. ATP + dCMP <=> ADP + dCDP (R01665, EC 2.7.4.25). Catalysed by CMP/dCMP kinase: cmk.
L-Alanine <=> Pyruvate. L-Alanine + NAD+ + H2O <=> Pyruvate + Ammonia + NADH + H+ (R00396, EC 1.4.1.1). Catalysed by alanine dehydrogenase: ald (HAPS_1913).
L-Alanine <=> D-Alanine (R00401, EC 5.1.1.1). Catalysed by alanine racemase: alr (HAPS_1652).
Formate <=> CO2. Formate + NAD+ <=> H+ + CO2 + NADH (R00519, EC 1.17.1.9). Catalysed by formate dehydrogenase major subunit: fdxG_2 (HAPS_0284), fdxG_1 (HAPS_0285); formate dehydrogenase iron-sulfur subunit: fdxH (HAPS_0286); formate dehydrogenase subunit gamma: fdxI (HAPS_0287).
Indole <=> L-Tryptophan. L-Serine + Indole <=> L-Tryptophan + H2O (R00674, EC 4.2.1.20). Catalysed by tryptophan synthase alpha chain: trpA; tryptophan synthase beta chain: trpB.
Pyridoxamine phosphate <=> Pyridoxamine. ATP + Pyridoxamine <=> ADP + Pyridoxamine phosphate (R02493, EC 2.7.1.35). Catalysed by pyridoxine kinase: pdxY.
D-Gluconic acid <=> 6-Phospho-D-gluconate. ATP + D-Gluconic acid <=> ADP + 6-Phospho-D-gluconate (R01737, EC 2.7.1.12). Catalysed by gluconokinase: gntK (HAPS_1788).
O-Phospho-L-serine <=> L-Cysteine. O-Phospho-L-serine + Hydrogen sulfide <=> L-Cysteine + Orthophosphate (R07274, EC 2.5.1.47). Catalysed by cysteine synthase: cysK.
Thiamine <=> Thiamin monophosphate. ATP + Thiamine <=> ADP + Thiamin monophosphate (R02134, EC 2.7.1.89). Catalysed by thiamine kinase: licA (HAPS_1073).
Thymidine <=> dTMP. ATP + Thymidine <=> ADP + dTMP (R01567, EC 2.7.1.21). Catalysed by thymidine kinase: tdk (HAPS_0178).
dTTP <=> dTMP. dTTP + H2O <=> dTMP + Diphosphate (R11323, EC 3.6.1.9). Catalysed by nucleoside triphosphate diphosphatase: mazG.
Thymidine <=> dTMP. dTMP + H2O <=> Thymidine + Orthophosphate (R01569, EC 3.1.3.5, 3.1.3.-). Catalysed by 5'/3'-nucleotidase: surE; pyrimidine 5'-nucleotidase: HAPS_2113; 5'-nucleotidase / UDP-sugar diphosphatase: ushA.
7,8-Diaminononanoate <=> 8-Amino-7-(carboxyamino)nonanoate. 7,8-Diaminononanoate + CO2 <=> 8-Amino-7-(carboxyamino)nonanoate (R12933, EC 6.3.3.3). Catalysed by dethiobiotin synthetase: bioD.
3-Hydroxypimeloyl-CoA <=> 3-Oxopimeloyl-CoA. 3-Hydroxypimeloyl-CoA + NAD+ <=> 3-Oxopimeloyl-CoA + NADH + H+ (R05305, EC 1.1.1.35). Catalysed by 3-hydroxyacyl-CoA dehydrogenase / enoyl-CoA hydratase / 3-hydroxybutyryl-CoA epimerase: fadJ.
3-Oxopimeloyl-CoA <=> Glutaryl-CoA. 3-Oxopimeloyl-CoA + CoA <=> Glutaryl-CoA + Acetyl-CoA (R05586, EC 2.3.1.16). Catalysed by acetyl-CoA acyltransferase: fadI.
Biotin <=> Biotinyl-5'-AMP. ATP + Biotin <=> Diphosphate + Biotinyl-5'-AMP (R01074, EC 6.3.4.15). Catalysed by BirA family transcriptional regulator, biotin operon repressor / biotin---[acetyl-CoA-carboxylase] ligase: birA (HAPS_1301).
Biotinyl-5'-AMP <=> Holo-[carboxylase]. Biotinyl-5'-AMP + Apo-[carboxylase] <=> AMP + Holo-[carboxylase] (R05145, EC 6.3.4.15). Catalysed by BirA family transcriptional regulator, biotin operon repressor / biotin---[acetyl-CoA-carboxylase] ligase: birA.
HCO3- <=> CO2. HCO3- + H+ <=> CO2 + H2O (R10092, EC 4.2.1.1). Catalysed by carbonic anhydrase: HAPS_1660.
Maltose <=> D-Glucose. Amylose + n D-Glucose <=> n Maltose (R05196, EC 2.4.1.25). Catalysed by 4-alpha-glucanotransferase: malQ.
Tetrahydrobiopterin <=> 7,8-Dihydrobiopterin. Tetrahydrobiopterin + NADP+ <=> 7,8-Dihydrobiopterin + NADPH + H+ (R11765, EC 1.5.1.3). Catalysed by dihydrofolate reductase: folA.
N-Acetylneuraminate <=> N-Acetyl-D-mannosamine. N-Acetylneuraminate <=> N-Acetyl-D-mannosamine + Pyruvate (R01811, EC 4.1.3.3). Catalysed by N-acetylneuraminate lyase: nanA (HAPS_0406).
L-2,4-Diaminobutanoate <=> 1,3-Diaminopropane. L-2,4-Diaminobutanoate <=> 1,3-Diaminopropane + CO2 (R07650, EC 4.1.1.86). Catalysed by L-2,4-diaminobutyrate decarboxylase: ddc (HAPS_1296).
Galactosylceramide <=> GM4. Galactosylceramide + N-Acetylneuraminate <=> GM4 + H2O (R04018, EC 3.2.1.18). Catalysed by sialidase-1: nanH (HAPS_1616).
Reduced FMN <=> Prenylated FMNH2. Dimethylallyl phosphate + Reduced FMN <=> Prenylated FMNH2 + Orthophosphate (R11225, EC 2.5.1.129). Catalysed by flavin prenyltransferase: ubiX.
Molybdoenzyme molybdenum cofactor <=> Guanylyl molybdenum cofactor. Molybdoenzyme molybdenum cofactor + GTP <=> Guanylyl molybdenum cofactor + Diphosphate (R11581, EC 2.7.7.77). Catalysed by molybdopterin-guanine dinucleotide biosynthesis protein: mobAB (HAPS_1809).
Propanoate <=> Propanoyl phosphate. ATP + Propanoate <=> ADP + Propanoyl phosphate (R01353, EC 2.7.2.1). Catalysed by acetate kinase: ackA.
D-Galactosamine 6-phosphate <=> D-Tagatose 6-phosphate. D-Galactosamine 6-phosphate + H2O <=> D-Tagatose 6-phosphate + Ammonia (R08365, EC 3.5.99.-). Catalysed by D-galactosamine 6-phosphate deaminase/isomerase: agaS (HAPS_0194).
D-Tagatose 6-phosphate <=> D-Tagatose 1,6-bisphosphate. D-Tagatose 6-phosphate + ATP <=> D-Tagatose 1,6-bisphosphate + ADP (R03236, EC 2.7.1.11). Catalysed by 6-phosphofructokinase 1: pfkA.
D-Tagatose 1,6-bisphosphate <=> D-Glyceraldehyde 3-phosphate. D-Tagatose 1,6-bisphosphate <=> Glycerone phosphate + D-Glyceraldehyde 3-phosphate (R01069, EC 4.1.2.40). Catalysed by tagatose 1,6-diphosphate aldolase: lacD (HAPS_0188).
D-Tagatose 6-phosphate <=> D-Tagatose 1,6-bisphosphate. CTP + D-Tagatose 6-phosphate <=> CDP + D-Tagatose 1,6-bisphosphate (R03237, EC 2.7.1.11). Catalysed by 6-phosphofructokinase 1: pfkA.
D-Tagatose 6-phosphate <=> D-Tagatose 1,6-bisphosphate. UTP + D-Tagatose 6-phosphate <=> UDP + D-Tagatose 1,6-bisphosphate (R03238, EC 2.7.1.11). Catalysed by 6-phosphofructokinase 1: pfkA.
D-Tagatose 6-phosphate <=> D-Tagatose 1,6-bisphosphate. ITP + D-Tagatose 6-phosphate <=> IDP + D-Tagatose 1,6-bisphosphate (R03239, EC 2.7.1.11). Catalysed by 6-phosphofructokinase 1: pfkA.
myo-Inositol 4-phosphate <=> myo-Inositol. myo-Inositol 4-phosphate + H2O <=> myo-Inositol + Orthophosphate (R01186, EC 3.1.3.25). Catalysed by myo-inositol-1(or 4)-monophosphatase: suhB.
L-Glutamate 5-semialdehyde <=> L-Glutamate. L-Glutamate 5-semialdehyde + NAD+ + H2O <=> L-Glutamate + NADH + H+ (R00245, EC 1.2.1.88). Catalysed by RHH-type transcriptional regulator, proline utilization regulon repressor / proline dehydrogenase / delta 1-pyrroline-5-carboxylate dehydrogenase: putA.
3'-Phosphoadenylyl sulfate <=> Adenylyl sulfate. 3'-Phosphoadenylyl sulfate + H2O <=> Adenylyl sulfate + Orthophosphate (R00508, EC 3.1.3.7). Catalysed by 3'(2'), 5'-bisphosphate nucleotidase: cysQ (HAPS_0839).
Raffinose <=> Melibiose. Raffinose + H2O <=> Melibiose + D-Fructose (R02410, EC 3.2.1.26). Catalysed by beta-fructofuranosidase: scrB.
Stachyose <=> D-Gal alpha 1->6D-Gal alpha 1->6D-Glucose. Stachyose + H2O <=> D-Gal alpha 1->6D-Gal alpha 1->6D-Glucose + D-Fructose (R03635, EC 3.2.1.26). Catalysed by beta-fructofuranosidase: scrB.
sn-Glycerol 3-phosphate <=> Glycerone phosphate. sn-Glycerol 3-phosphate + NAD+ <=> Glycerone phosphate + NADH + H+ (R00842, EC 1.1.1.94). Catalysed by glycerol-3-phosphate dehydrogenase (NAD(P)+): gpsA (HAPS_1513).
sn-Glycerol 3-phosphate <=> Glycerone phosphate. sn-Glycerol 3-phosphate + NADP+ <=> Glycerone phosphate + NADPH + H+ (R00844, EC 1.1.1.94). Catalysed by glycerol-3-phosphate dehydrogenase (NAD(P)+): gpsA.
sn-Glycerol 3-phosphate <=> Glycerol. ATP + Glycerol <=> ADP + sn-Glycerol 3-phosphate (R00847, EC 2.7.1.30). Catalysed by glycerol kinase: glpK (HAPS_1057).
sn-Glycerol 3-phosphate <=> Glycerone phosphate. sn-Glycerol 3-phosphate + FAD <=> Glycerone phosphate + FADH2 (R00848, EC 1.1.5.3). Catalysed by glycerol-3-phosphate dehydrogenase: glpA (HAPS_1316); glycerol-3-phosphate dehydrogenase subunit B: glpB (HAPS_1315); glycerol-3-phosphate dehydrogenase subunit C: glpC (HAPS_1314).
sn-Glycerol 3-phosphate <=> 1-Acyl-sn-glycerol 3-phosphate. Acyl phosphate + sn-Glycerol 3-phosphate <=> 1-Acyl-sn-glycerol 3-phosphate + Orthophosphate (R12241, EC 2.3.1.275). Catalysed by acyl phosphate:glycerol-3-phosphate acyltransferase: plsY (HAPS_1517).
1,2-Diacyl-sn-glycerol <=> Phosphatidate. ATP + 1,2-Diacyl-sn-glycerol <=> ADP + Phosphatidate (R02240, EC 2.7.1.107). Catalysed by diacylglycerol kinase (ATP): dgkA (HAPS_0479).
N-Acetyl-D-glucosamine 6-phosphate <=> D-Glucosamine 6-phosphate. N-Acetyl-D-glucosamine 6-phosphate + H2O <=> D-Glucosamine 6-phosphate + Acetate (R02059, EC 3.5.1.25). Catalysed by N-acetylglucosamine-6-phosphate deacetylase: nagA (HAPS_2071).
N-Acetyl-D-glucosamine 6-phosphate <=> N-Acetyl-D-mannosamine 6-phosphate (R02087, EC 5.1.3.9). Catalysed by N-acylglucosamine-6-phosphate 2-epimerase: nanE (HAPS_1216).
N-Acetyl-D-glucosamine 6-phosphate <=> N-Acetylmuramic acid 6-phosphate. (R)-Lactate + N-Acetyl-D-glucosamine 6-phosphate <=> N-Acetylmuramic acid 6-phosphate + H2O (R08555, EC 4.2.1.126). Catalysed by N-acetylmuramic acid 6-phosphate etherase: murQ (HAPS_0707).
CDP-diacylglycerol <=> Phosphatidylglycerophosphate. CDP-diacylglycerol + sn-Glycerol 3-phosphate <=> CMP + Phosphatidylglycerophosphate (R01801, EC 2.7.8.5). Catalysed by CDP-diacylglycerol---glycerol-3-phosphate 3-phosphatidyltransferase: pgsA (HAPS_0812).
Phosphatidylglycerophosphate <=> Phosphatidylglycerol. Phosphatidylglycerophosphate + H2O <=> Phosphatidylglycerol + Orthophosphate (R02029, EC 3.1.3.27). Catalysed by phosphatidylglycerophosphatase A: pgpA (HAPS_2292); phosphatidylglycerophosphatase B: pgpB (HAPS_1260).
D-Glucose 6-phosphate <=> D-Fructose 6-phosphate (R00771, EC 5.3.1.9). Catalysed by glucose-6-phosphate isomerase: pgi.
Cys-Gly <=> Glycine + L-Cysteine. Cys-Gly + H2O <=> L-Cysteine + Glycine (R00899, EC 3.4.11.1, 3.4.11.2, 3.4.11.23, 3.4.13.-). Catalysed by leucyl aminopeptidase: pepA (HAPS_1419); aminopeptidase N: pepN (HAPS_2198); dipeptidase D: pepD (HAPS_1465); PepB aminopeptidase: pepB (HAPS_1389).
Glutathione <=> R-S-Glutathione. RX + Glutathione <=> Halide + R-S-Glutathione (R03522, EC 2.5.1.18). Catalysed by glutathione S-transferase: gst (HAPS_1862).
R-S-Cysteinylglycine <=> S-Substituted L-cysteine. R-S-Cysteinylglycine + H2O <=> S-Substituted L-cysteine + Glycine (R04951, EC 3.4.11.1, 3.4.11.2, 3.4.11.23, 3.4.13.-). Catalysed by leucyl aminopeptidase: pepA; aminopeptidase N: pepN; dipeptidase D: pepD; PepB aminopeptidase: pepB.
Glutathione disulfide <=> Glutathione. 2 Glutathione + NADP+ <=> Glutathione disulfide + NADPH + H+ (R00115, EC 1.8.1.7). Catalysed by glutathione reductase (NADPH): gor (HAPS_1383).
L-Fucose <=> L-Fuculose (R03163, EC 5.3.1.25, 5.3.1.3). Catalysed by L-fucose/D-arabinose isomerase: fucI (HAPS_1526).
L-Fuculose <=> L-Fuculose 1-phosphate. ATP + L-Fuculose <=> ADP + L-Fuculose 1-phosphate (R03241, EC 2.7.1.51). Catalysed by L-fuculokinase: fucK (HAPS_1527).
L-Fuculose 1-phosphate <=> Glycerone phosphate. L-Fuculose 1-phosphate <=> Glycerone phosphate + (S)-Lactaldehyde (R02262, EC 4.1.2.17). Catalysed by L-fuculose-phosphate aldolase: fucA.
Pyridoxal <=> Pyridoxal phosphate. Pyridoxal phosphate + H2O <=> Pyridoxal + Orthophosphate (R00173, EC 3.1.3.74). Catalysed by pyridoxal phosphatase: HAPS_0276; sugar-phosphatase / pyridoxal phosphatase: cof.
L-Asparagine <=> L-Aspartate. ATP + L-Aspartate + Ammonia <=> AMP + Diphosphate + L-Asparagine (R00483, EC 6.3.1.1). Catalysed by aspartate--ammonia ligase: asnA (HAPS_1959).
L-Asparagine <=> L-Aspartate. L-Asparagine + H2O <=> L-Aspartate + Ammonia (R00485, EC 3.5.1.1). Catalysed by L-asparaginase: ansB (HAPS_0495).
ITP <=> IMP. ITP + H2O <=> IMP + Diphosphate (R00720, EC 3.6.1.66). Catalysed by XTP/dITP diphosphohydrolase: HAPS_2228; nucleoside triphosphate diphosphatase: mazG.
ITP <=> IDP. ATP + IDP <=> ADP + ITP (R00722, EC 2.7.4.6). Catalysed by nucleoside-diphosphate kinase: ndk.
D-Ribose <=> D-Ribose 5-phosphate. ATP + D-Ribose <=> ADP + D-Ribose 5-phosphate (R01051, EC 2.7.1.15). Catalysed by ribokinase: rbsK1 (HAPS_1633).
ADP-ribose <=> D-Ribose 5-phosphate. ADP-ribose + H2O <=> AMP + D-Ribose 5-phosphate (R01054, EC 3.6.1.13, 3.6.1.-). Catalysed by ADP-ribose diphosphatase: adpP (HAPS_1407); ADP compounds hydrolase: nudE (HAPS_0152).
Acyl-[acyl-carrier protein] <=> trans-2,3-Dehydroacyl-[acyl-carrier protein]. Acyl-[acyl-carrier protein] + NADP+ <=> trans-2,3-Dehydroacyl-[acyl-carrier protein] + NADPH + H+ (R01404, EC 1.3.1.10). Catalysed by enoyl-[acyl-carrier protein] reductase I: fabI.
Deoxycytidine <=> dCMP. dCMP + H2O <=> Deoxycytidine + Orthophosphate (R01664, EC 3.1.3.5, 3.1.3.-). Catalysed by 5'/3'-nucleotidase: surE; pyrimidine 5'-nucleotidase: HAPS_2113; 5'-nucleotidase / UDP-sugar diphosphatase: ushA.
(R)-S-Lactoylglutathione <=> (R)-Lactate. (R)-S-Lactoylglutathione + H2O <=> Glutathione + (R)-Lactate (R01736, EC 3.1.2.6). Catalysed by hydroxyacylglutathione hydrolase: gloB (HAPS_1262), HAPS_2269.
O-Acetyl-L-homoserine <=> L-Homoserine. Acetyl-CoA + L-Homoserine <=> CoA + O-Acetyl-L-homoserine (R01776, EC 2.3.1.31). Catalysed by homoserine O-acetyltransferase/O-succinyltransferase: metX.
O-Acetyl-L-homoserine <=> L-Homocysteine. O-Acetyl-L-homoserine + Thiosulfate + Thioredoxin + H+ <=> L-Homocysteine + Sulfite + Thioredoxin disulfide + Acetate (R02026). Catalysed by cystathionine gamma-synthase: metB.
Mannitol <=> D-Mannitol 1-phosphate. D-Mannitol 1-phosphate + H2O <=> Mannitol + Orthophosphate (R02167, EC 3.1.3.22). Catalysed by mannitol-1-/sugar-/sorbitol-6-/2-deoxyglucose-6-phosphatase: yniC (HAPS_0179).
Nicotinamide-beta-riboside <=> Nicotinamide. Nicotinamide-beta-riboside + Orthophosphate <=> Nicotinamide + alpha-D-Ribose 1-phosphate (R02294, EC 2.4.2.1). Catalysed by purine-nucleoside phosphorylase: deoD.
Nicotinamide-beta-riboside <=> Nicotinamide D-ribonucleotide. Nicotinamide D-ribonucleotide + H2O <=> Nicotinamide-beta-riboside + Orthophosphate (R02323, EC 3.1.3.5). Catalysed by 5'/3'-nucleotidase: surE; 5'-nucleotidase / UDP-sugar diphosphatase: ushA.
Nicotinamide D-ribonucleotide <=> NAD+. NAD+ + H2O <=> AMP + Nicotinamide D-ribonucleotide (R00103, EC 3.6.1.9). Catalysed by nucleoside triphosphate diphosphatase: mazG.
Nicotinamide D-ribonucleotide <=> NAD+. ATP + Nicotinamide D-ribonucleotide <=> Diphosphate + NAD+ (R00137, EC 2.7.7.1). Catalysed by HTH-type transcriptional regulator, transcriptional repressor of NAD biosynthesis genes: nadR.
Nicotinamide-beta-riboside <=> Nicotinamide D-ribonucleotide. ATP + Nicotinamide-beta-riboside <=> ADP + Nicotinamide D-ribonucleotide (R02324, EC 2.7.1.22). Catalysed by HTH-type transcriptional regulator, transcriptional repressor of NAD biosynthesis genes: nadR.
Deoxycytidine <=> Deoxyuridine. Deoxycytidine + H2O <=> Deoxyuridine + Ammonia (R02485, EC 3.5.4.5). Catalysed by cytidine deaminase: cdd.
Deoxyuridine <=> dUMP. ATP + Deoxyuridine <=> ADP + dUMP (R02099, EC 2.7.1.21). Catalysed by thymidine kinase: tdk.
Deoxyuridine <=> dUMP. dUMP + H2O <=> Deoxyuridine + Orthophosphate (R02102, EC 3.1.3.5, 3.1.3.-). Catalysed by 5'/3'-nucleotidase: surE; pyrimidine 5'-nucleotidase: HAPS_2113; 5'-nucleotidase / UDP-sugar diphosphatase: ushA.
Deoxyuridine <=> Uracil. Deoxyuridine + Orthophosphate <=> Uracil + 2-Deoxy-D-ribose 1-phosphate (R02484, EC 2.4.2.3, 2.4.2.1). Catalysed by uridine phosphorylase: udp; purine-nucleoside phosphorylase: deoD.
(R)-S-Lactoylglutathione <=> Methylglyoxal. (R)-S-Lactoylglutathione <=> Glutathione + Methylglyoxal (R02530, EC 4.4.1.5). Catalysed by lactoylglutathione lyase: glo1 (HAPS_2170).
beta-D-Fructose 6-phosphate <=> alpha-D-Glucose 6-phosphate. alpha-D-Glucose 6-phosphate <=> beta-D-Fructose 6-phosphate (R02740, EC 5.3.1.9). Catalysed by glucose-6-phosphate isomerase: pgi.
2-Deoxy-D-ribose 5-phosphate <=> D-Glyceraldehyde 3-phosphate. 2-Deoxy-D-ribose 5-phosphate <=> D-Glyceraldehyde 3-phosphate + Acetaldehyde (R01066, EC 4.1.2.4). Catalysed by deoxyribose-phosphate aldolase: deoC (HAPS_1221).
2-Deoxy-D-ribose 5-phosphate <=> Deoxyribose. 2-Deoxy-D-ribose 5-phosphate + ADP <=> Deoxyribose + ATP (R02750, EC 2.7.1.15). Catalysed by ribokinase: rbsK1.
3-Oxoacyl-[acyl-carrier protein] <=> (3R)-3-Hydroxyacyl-[acyl-carrier protein]. (3R)-3-Hydroxyacyl-[acyl-carrier protein] + NADP+ <=> 3-Oxoacyl-[acyl-carrier protein] + NADPH + H+ (R02767, EC 1.1.1.100). Catalysed by 3-oxoacyl-[acyl-carrier protein] reductase: fabG.
(3R)-3-Hydroxyacyl-[acyl-carrier protein] <=> trans-2,3-Dehydroacyl-[acyl-carrier protein]. (3R)-3-Hydroxyacyl-[acyl-carrier protein] <=> trans-2,3-Dehydroacyl-[acyl-carrier protein] + H2O (R10208, EC 4.2.1.59). Catalysed by 3-hydroxyacyl-[acyl-carrier protein] dehydratase / trans-2-decenoyl-[acyl-carrier protein] isomerase: fabA; 3-hydroxyacyl-[acyl-carrier-protein] dehydratase: fabZ.
UDP-N-acetylmuramoyl-L-alanine <=> UDP-N-acetylmuramoyl-L-alanyl-D-glutamate. ATP + UDP-N-acetylmuramoyl-L-alanine + D-Glutamate <=> ADP + Orthophosphate + UDP-N-acetylmuramoyl-L-alanyl-D-glutamate (R02783, EC 6.3.2.9). Catalysed by UDP-N-acetylmuramoylalanine--D-glutamate ligase: murD (HAPS_0117).
UDP-N-acetylmuramoyl-L-alanyl-gamma-D-glutamyl-L-lysine <=> UDPMurNAc(oyl-L-Ala-D-gamma-Glu-L-Lys-D-Ala-D-Ala). ATP + UDP-N-acetylmuramoyl-L-alanyl-gamma-D-glutamyl-L-lysine + D-Alanyl-D-alanine <=> ADP + Orthophosphate + UDPMurNAc(oyl-L-Ala-D-gamma-Glu-L-Lys-D-Ala-D-Ala) (R04573, EC 6.3.2.10). Catalysed by UDP-N-acetylmuramoyl-tripeptide--D-alanyl-D-alanine ligase: murF.
UDPMurNAc(oyl-L-Ala-D-gamma-Glu-L-Lys-D-Ala-D-Ala) <=> MurAc(oyl-L-Ala-D-gamma-Glu-L-Lys-D-Ala-D-Ala)-diphospho-undecaprenol. UDPMurNAc(oyl-L-Ala-D-gamma-Glu-L-Lys-D-Ala-D-Ala) + di-trans,poly-cis-Undecaprenyl phosphate <=> UMP + MurAc(oyl-L-Ala-D-gamma-Glu-L-Lys-D-Ala-D-Ala)-diphospho-undecaprenol (R05629, EC 2.7.8.13). Catalysed by phospho-N-acetylmuramoyl-pentapeptide-transferase: mraY.
MurAc(oyl-L-Ala-D-gamma-Glu-L-Lys-D-Ala-D-Ala)-diphospho-undecaprenol <=> Undecaprenyl-diphospho-N-acetylmuramoyl-(N-acetylglucosamine)-L-alanyl-gamma-D-glutamyl-L-lysyl-D-alanyl-D-alanine. MurAc(oyl-L-Ala-D-gamma-Glu-L-Lys-D-Ala-D-Ala)-diphospho-undecaprenol + UDP-N-acetyl-alpha-D-glucosamine <=> Undecaprenyl-diphospho-N-acetylmuramoyl-(N-acetylglucosamine)-L-alanyl-gamma-D-glutamyl-L-lysyl-D-alanyl-D-alanine + UDP (R05662, EC 2.4.1.227). Catalysed by UDP-N-acetylglucosamine--N-acetylmuramyl-(pentapeptide) pyrophosphoryl-undecaprenol N-acetylglucosamine transferase: murG.
XTP <=> Xanthosine 5'-phosphate. XTP + H2O <=> Xanthosine 5'-phosphate + Diphosphate (R02720, EC 3.6.1.66). Catalysed by XTP/dITP diphosphohydrolase: HAPS_2228.
Pantetheine <=> Pantetheine 4'-phosphate. ATP + Pantetheine <=> ADP + Pantetheine 4'-phosphate (R02971, EC 2.7.1.33). Catalysed by type I pantothenate kinase: coaA.
UDP-N-acetylmuramoyl-L-alanine <=> UDP-N-acetylmuramate. ATP + UDP-N-acetylmuramate + L-Alanine <=> ADP + Orthophosphate + UDP-N-acetylmuramoyl-L-alanine (R03193, EC 6.3.2.8). Catalysed by UDP-N-acetylmuramate--alanine ligase: murC (HAPS_0120).
O-Acetyl-L-homoserine <=> L-Cystathionine. O-Acetyl-L-homoserine + L-Cysteine <=> L-Cystathionine + Acetate (R03217, EC 2.5.1.48). Catalysed by cystathionine gamma-synthase: metB.
3'-AMP <=> Adenosine. 3'-AMP + H2O <=> Adenosine + Orthophosphate (R01562, EC 3.1.3.6). Catalysed by 5'/3'-nucleotidase: surE.
3'-UMP <=> Uridine. 3'-UMP + H2O <=> Uridine + Orthophosphate (R01877, EC 3.1.3.6). Catalysed by 5'/3'-nucleotidase: surE.
Carbamate <=> Carbamoyl phosphate. ATP + Carbamate <=> ADP + Carbamoyl phosphate (R01395, EC 6.3.5.5). Catalysed by carbamoyl-phosphate synthase large subunit: carB; carbamoyl-phosphate synthase small subunit: carA.
Hydrogen selenide <=> Selenophosphoric acid. ATP + Hydrogen selenide + H2O <=> AMP + Selenophosphoric acid + Orthophosphate (R03595, EC 2.7.9.3). Catalysed by selenide, water dikinase: selD (HAPS_0664).
Selenophosphoric acid <=> L-Selenocysteinyl-tRNA(Sec). L-Seryl-tRNA(Sec) + Selenophosphoric acid <=> L-Selenocysteinyl-tRNA(Sec) + Orthophosphate (R08219, EC 2.9.1.1). Catalysed by L-seryl-tRNA(Ser) seleniumtransferase: selA (HAPS_1589).
Glutaminyl-tRNA <=> L-Glutamine. ATP + L-Glutamine + tRNA(Gln) <=> AMP + Diphosphate + Glutaminyl-tRNA (R03652, EC 6.1.1.18). Catalysed by glutaminyl-tRNA synthetase: glnS (HAPS_0272).
3'-CMP <=> Cytidine. 3'-CMP + H2O <=> Cytidine + Orthophosphate (R02370, EC 3.1.3.6). Catalysed by 5'/3'-nucleotidase: surE.
3-Hydroxyisovaleryl-CoA <=> 3-Methylcrotonyl-CoA. 3-Hydroxyisovaleryl-CoA <=> 3-Methylcrotonyl-CoA + H2O (R04137, EC 4.2.1.17). Catalysed by 3-hydroxyacyl-CoA dehydrogenase / enoyl-CoA hydratase / 3-hydroxybutyryl-CoA epimerase: fadJ.
(2S,3S)-3-Hydroxy-2-methylbutanoyl-CoA <=> 2-Methylacetoacetyl-CoA. (2S,3S)-3-Hydroxy-2-methylbutanoyl-CoA + NAD+ <=> 2-Methylacetoacetyl-CoA + NADH + H+ (R04203, EC 1.1.1.35). Catalysed by 3-hydroxyacyl-CoA dehydrogenase / enoyl-CoA hydratase / 3-hydroxybutyryl-CoA epimerase: fadJ.
(2S,3S)-3-Hydroxy-2-methylbutanoyl-CoA <=> 2-Methylbut-2-enoyl-CoA. (2S,3S)-3-Hydroxy-2-methylbutanoyl-CoA <=> 2-Methylbut-2-enoyl-CoA + H2O (R04204, EC 4.2.1.17). Catalysed by 3-hydroxyacyl-CoA dehydrogenase / enoyl-CoA hydratase / 3-hydroxybutyryl-CoA epimerase: fadJ.
GM3 <=> Lactosylceramide. Lactosylceramide + N-Acetylneuraminate <=> GM3 + H2O (R03491, EC 3.2.1.18). Catalysed by sialidase-1: nanH.
L-Selenocysteine <=> L-Selenocystathionine. O-Phosphorylhomoserine + L-Selenocysteine <=> L-Selenocystathionine + Orthophosphate (R04944, EC 2.5.1.48). Catalysed by cystathionine gamma-synthase: metB.
L-Selenocystathionine <=> Selenohomocysteine. L-Selenocystathionine + H2O <=> Selenohomocysteine + Ammonia + Pyruvate (R04941, EC 4.4.1.13). Catalysed by cysteine-S-conjugate beta-lyase: metC.
Selenohomocysteine <=> L-Selenomethionine. Selenohomocysteine + 5-Methyltetrahydropteroyltri-L-glutamate <=> L-Selenomethionine + Tetrahydropteroyltri-L-glutamate (R09365, EC 2.1.1.14). Catalysed by 5-methyltetrahydropteroyltriglutamate--homocysteine methyltransferase: metE.
L-Selenomethionine <=> Selenomethionyl-tRNA(Met). ATP + L-Selenomethionine + tRNA(Met) <=> AMP + Diphosphate + Selenomethionyl-tRNA(Met) (R04773, EC 6.1.1.10). Catalysed by methionyl-tRNA synthetase: metG (HAPS_0149).
L-Selenocysteine <=> L-Selenocystathionine. O-Succinyl-L-homoserine + L-Selenocysteine <=> L-Selenocystathionine + Succinate (R04946, EC 2.5.1.48). Catalysed by cystathionine gamma-synthase: metB.
Guanosine 3'-phosphate <=> Guanosine. Guanosine 3'-phosphate + H2O <=> Guanosine + Orthophosphate (R02148, EC 3.1.3.6). Catalysed by 5'/3'-nucleotidase: surE.
1D-chiro-Inositol <=> 1-Keto-D-chiro-inositol. 1D-chiro-Inositol + NAD+ <=> 1-Keto-D-chiro-inositol + NADH + H+ (R09951, EC 1.1.1.369). Catalysed by myo-inositol 2-dehydrogenase / D-chiro-inositol 1-dehydrogenase: iolG.
L-Allothreonine <=> L-2-Amino-3-oxobutanoic acid. L-Allothreonine + NADP+ <=> L-2-Amino-3-oxobutanoic acid + NADPH + H+ (R10851, EC 1.1.1.381). Catalysed by 3-hydroxy acid dehydrogenase / malonic semialdehyde reductase: HAPS_1659.
(S)-2-Aminobutanoate <=> 2-Oxobutanoate. (S)-2-Aminobutanoate + 2-Oxoglutarate <=> 2-Oxobutanoate + L-Glutamate (R10991, EC 2.6.1.42). Catalysed by branched-chain amino acid aminotransferase: ilvE.
H. pylori KDO2-lipid IVA <=> Stearoyl-KDO2-lipid IVA. Octadecanoyl-[acyl-carrier protein] + H. pylori KDO2-lipid IVA <=> Stearoyl-KDO2-lipid IVA + Acyl-carrier protein (R12193, EC 2.3.1.-). Catalysed by Kdo2-lipid IVA lauroyltransferase/acyltransferase: lpxL.
Acyl-[acyl-carrier protein] <=> Acyl phosphate. Acyl-[acyl-carrier protein] + Orthophosphate <=> Acyl phosphate + Acyl-carrier protein (R12240, EC 2.3.1.274). Catalysed by phosphate acyltransferase: plsX (HAPS_1294).
Acyl-[acyl-carrier protein] + Malonyl-[acyl-carrier protein] <=> 3-Oxoacyl-[acyl-carrier protein] + CO2 + Acyl-carrier protein (R02768, EC 2.3.1.41). Catalysed by 3-oxoacyl-[acyl-carrier-protein] synthase I: fabB.

[Other genes on the map]
atpB (HAPS_1620): F-type H+-transporting ATPase subunit a [K02108]
atpF (HAPS_1622): F-type H+-transporting ATPase subunit b [K02109]
atpE (HAPS_1621): F-type H+-transporting ATPase subunit c [K02110]
atpA (HAPS_1624): F0F1 ATP synthase subunit alpha/H(+)-transporting two-sector ATPase, (F1) alpha subunit [K02111; EC 7.1.2.2, 7.2.2.1]
atpD (HAPS_1626): F0F1 ATP synthase subunit beta/H(+)-transporting two-sector ATPase, F(1) beta subunit [K02112; EC 7.1.2.2, 7.2.2.1]
atpH (HAPS_1623): F-type H+-transporting ATPase subunit delta [K02113]
atpC (HAPS_1627): F-type H+-transporting ATPase subunit epsilon [K02114]
atpG (HAPS_1625): F-type H+-transporting ATPase subunit gamma [K02115]
fucU (HAPS_1528): fucose operon FucU protein [K02431; EC 5.1.3.29]
nagB (HAPS_2072): glucosamine-6-phosphate deaminase [K02564; EC 3.5.99.6]
rfaF (HAPS_0847): ADP-heptose:LPS heptosyltransferase II [K02843; EC 2.4.99.24]
ftsI (HAPS_0113): cell division protein FtsI/penicillin-binding protein 3 [K03587; EC 3.4.16.4]
mtgA (HAPS_0252): monofunctional biosynthetic peptidoglycan transglycosylase, membrane carboxypeptidase (penicillin-binding protein) [K03814; EC 2.4.99.28]
ndh (HAPS_1666): NADH dehydrogenase [K03885; EC 1.6.5.9]
pbpB (HAPS_1062): penicillin-binding protein 1B (PBP1b) [K05365; EC 2.4.99.28, 3.4.16.4]
mrcA (HAPS_2284): membrane carboxypeptidase/penicillin-binding protein 1A [K05366; EC 2.4.99.28, 3.4.16.4]
ftsI (HAPS_1241): cell division protein FtsI/penicillin-binding protein 3 [K05515; EC 3.4.16.4]
dacA (HAPS_1238): D-alanyl-D-alanine carboxypeptidase fraction A/penicillin-binding protein 5 [K07258; EC 3.4.16.4]
dacB (HAPS_1112): D-alanyl-D-alanine carboxypeptidase/endopeptidase, penicillin-binding protein 4 precursor [K07259; EC 3.4.16.4, 3.4.21.-]

This pathway is Metabolic pathways - Glaesserella parasuis SH0165.
KEGG pathway hap01100

[Modules complete in this genome]
Valine/isoleucine biosynthesis, pyruvate => valine / 2-oxobutanoate => isoleucine (M00019)
Cysteine biosynthesis, serine => cysteine (M00021)
Shikimate pathway, phosphoenolpyruvate + erythrose-4P => chorismate (M00022)
Tryptophan biosynthesis, chorismate => tryptophan (M00023)
Fumarate reductase, prokaryotes (M00150)
De novo purine biosynthesis, PRPP + glutamine => IMP (M00048)
Adenine ribonucleotide biosynthesis, IMP => ADP,ATP (M00049)
Guanine ribonucleotide biosynthesis, IMP => GDP,GTP (M00050)
Pyrimidine ribonucleotide biosynthesis, UMP => UDP/UTP,CDP/CTP (M00052)
Deoxyribonucleotide biosynthesis, ADP/GDP/CDP/UDP => dATP/dGTP/dCTP/dUTP (M00053)
beta-Oxidation, acyl-CoA synthesis (M00086)
KDO2-lipid A biosynthesis, Raetz pathway, LpxL-LpxM type (M00060)
CMP-KDO biosynthesis, ribulose-5P => CMP-KDO (M00063)
ADP-LDmanHep biosynthesis, sedoheptulose-7P => ADP-LDmanHep (M00064)
Citrate cycle, first carbon oxidation, oxaloacetate => 2-oxoglutarate (M00010)
Citrate cycle, second carbon oxidation, 2-oxoglutarate => oxaloacetate (M00011)
Glycolysis, core module involving three-carbon compounds (M00002)
Gluconeogenesis, oxaloacetate => fructose-6P (M00003)
Pentose phosphate pathway (Pentose phosphate cycle) (M00004)
PRPP biosynthesis, ribose-5P => PRPP (M00005)
Pentose phosphate pathway, oxidative phase, glucose-6P => ribulose-5P (M00006)
Menaquinone biosynthesis, chorismate (+ polyprenyl-PP) => menaquinol (M00116)
Ubiquinone biosynthesis, prokaryotes, chorismate (+ polyprenyl-PP) => ubiquinol (M00117)
Pentose phosphate pathway, non-oxidative phase, fructose-6P => ribose-5P (M00007)
Citrate cycle (TCA cycle, Krebs cycle) (M00009)
Proline biosynthesis, glutamate => proline (M00015)
Methionine biosynthesis, aspartate => homoserine => methionine (M00017)
Threonine biosynthesis, aspartate => homoserine => threonine (M00018)
Coenzyme A biosynthesis, pantothenate => CoA (M00120)
Heme biosynthesis, plants and bacteria, glutamate => heme (M00121)
Biotin biosynthesis, pimeloyl-ACP/CoA => biotin (M00123)
Galactose degradation, Leloir pathway, galactose => alpha-D-glucose-1P (M00632)
UDP-Gal biosynthesis, Gal => UDP-Gal (M00554)
Isoleucine biosynthesis, threonine => 2-oxobutanoate => isoleucine (M00570)
Pimeloyl-ACP biosynthesis, BioC-BioH pathway, malonyl-ACP => pimeloyl-ACP (M00572)
F-type ATPase, prokaryotes and chloroplasts (M00157)
Phosphate acetyltransferase-acetate kinase pathway, acetyl-CoA => acetate (M00579)
Leucine biosynthesis, 2-oxoisovalerate => 2-oxoisocaproate (M00432)
Fatty acid biosynthesis, initiation (M00082)
Fatty acid biosynthesis, elongation (M00083)
CAM (Crassulacean acid metabolism), dark (M00168)
Pyruvate oxidation, pyruvate => acetyl-CoA (M00307)
Phosphatidylethanolamine (PE) biosynthesis, PA => PS => PE (M00093)
Arginine biosynthesis, ornithine => arginine (M00844)
Glycogen biosynthesis, glucose-1P => glycogen/starch (M00854)
Lipoic acid biosynthesis, plants and bacteria, octanoyl-ACP => dihydrolipoyl-E2/H (M00881)
Molybdenum cofactor biosynthesis, GTP => molybdenum cofactor (M00880)
Pyrimidine deoxyribonucleotide biosynthesis, UDP => dTTP (M00938)
Proline degradation, proline => glutamate (M00970)
UDP-GlcNAc biosynthesis, prokaryotes, Fru-6P => UDP-GlcNAc (M00909)
Thiamine salvage pathway, HMP/HET => TMP (M00899)
UDP-MurNAc biosynthesis, Fru-6P => UDP-MurNAc (M00995)
UDP-ManNAcA biosynthesis, UDP-GlcNAc => UDP-ManNAcA (M01014)
